Published model iBT721_fixed: Fructose and mannose metabolism
Organism: Lactiplantibacillus plantarum WCFS1
1 reaction.
The model file names no subsystems; reactions are grouped by the subsystem or pathway that their identifiers have in BiGG, VMH, KEGG or MetaCyc, so a group may be only a fragment of its pathway.

- H2O + D-Mannitol 1-phosphate -> D-Mannitol + phosphate in the cytosol. mannitol 1 phosphatase, no gene assigned.